EMBL GEMs Elusimicrobium minutum Pei191: Membrane Metabolism
Organism: Elusimicrobium minutum Pei191
9 reactions.
The model file names no subsystems; reactions are grouped by the subsystem or pathway that their identifiers have in BiGG, VMH, KEGG or MetaCyc, so a group may be only a fragment of its pathway.

1. FASm220
   3 H+ + (S)-Methylmalonyl-CoA + 2 NADPH + Arachidic acid → CO2 + CoA + H2O + 2 NADP+ + Methyl behenic acid  (cytosol)

2. FASm240
   3 H+ + (S)-Methylmalonyl-CoA + 2 NADPH + Methyl behenic acid → CO2 + CoA + H2O + 2 NADP+ + Dimethyl lignoceric acid  (cytosol)

3. FASm260
   3 H+ + (S)-Methylmalonyl-CoA + 2 NADPH + Dimethyl lignoceric acid → CO2 + CoA + H2O + 2 NADP+ + Tri-methyl hexacosanoate  (cytosol)

4. FASm280
   3 H+ + (S)-Methylmalonyl-CoA + 2 NADPH + Tri-methyl hexacosanoate → CO2 + CoA + H2O + 2 NADP+ + Tetra-methyl octacosanoate  (cytosol)

5. PDIMAS
   2 H+ + 2 Tetra-methyl octacosanoate + Phthiocerol A → 2 H2O + Phthiocerol dimycocerosate A (Mtb)  (cytosol)

6. PREPTHS
   14 H+ + 2 Malonyl-CoA + 2 (S)-Methylmalonyl-CoA + 10 NADPH + Eicosanoyl-ACP (n-C20:0) → 2 CO2 + 4 CoA + 5 H2O + 10 NADP+ + Phthiocerol precursor bound ACP  (cytosol)

7. PREPHACPH
   H2O + Phthiocerol precursor bound ACP → Acyl carrier protein + H+ + Phthiocerol precursor  (cytosol)

8. PHTHDLS
   H+ + Phthiocerol precursor → CO2 + Phthiodolone  (cytosol)

9. PHTHS
   S-Adenosyl-L-methionine + NADPH + Phthiodolone → S-Adenosyl-L-homocysteine + NADP+ + Phthiocerol A  (cytosol)